Pseudomonas_aeruginosa_H5708_SEED_model (liaochen1988/Source_code_for_Pseudomonas_Metabolomics_Paper): genome-scale metabolic model of Pseudomonas aeruginosa
File PA_H5708_GMM.sbml in the GitHub repository liaochen1988/Source_code_for_Pseudomonas_Metabolomics_Paper.

The model has 1545 reactions, 1666 metabolites and 982 genes. Metabolites by compartment: cytosol_0 1484, extracellular_0 182.
The model file names no subsystems; reactions are grouped by the subsystem or pathway that their identifiers have in BiGG, VMH, KEGG or MetaCyc, so a group may be only a fragment of its pathway.

Subsystems (reactions, genes):
- Reactions with no subsystem: 424, 318
- Transport: 105, 133
- Exchange and demand reactions: 93, 0
- Purine metabolism: 55, 57
- Pyrimidine metabolism: 39, 38
- Arginine and proline metabolism: 35, 49
- Glycine, serine and threonine metabolism: 32, 59
- Porphyrin and chlorophyll metabolism: 30, 21
- Fatty acid biosynthesis: 23, 16
- Valine, leucine and isoleucine degradation: 22, 34
- Glycolysis / Gluconeogenesis: 22, 38
- Cysteine and methionine metabolism: 21, 32
- Histidine metabolism: 20, 31
- Phenylalanine, tyrosine and tryptophan biosynthesis: 20, 27
- Fatty acid elongation: 19, 19
- Glyoxylate and dicarboxylate metabolism: 19, 35
- Alanine, aspartate and glutamate metabolism: 18, 25
- Lipopolysaccharide biosynthesis: 18, 14
- Pyruvate metabolism: 15, 18
- Propanoate metabolism: 14, 16
- Tyrosine metabolism: 14, 18
- Ubiquinone and other terpenoid-quinone biosynthesis: 14, 18
- Pentose phosphate pathway: 14, 18
- Folate biosynthesis: 13, 13
- Vitamin B6 metabolism: 13, 13
- Pantothenate and CoA biosynthesis: 13, 13
- Terpenoid backbone biosynthesis: 13, 8
- Lysine degradation: 12, 12
- Nicotinate and nicotinamide metabolism: 11, 18
- Benzoate degradation: 10, 14
- Fructose and mannose metabolism: 10, 13
- Citrate cycle (TCA cycle): 10, 14
- Tryptophan metabolism: 10, 9
- Amino sugar and nucleotide sugar metabolism: 10, 11
- Biosynthesis of unsaturated fatty acids: 10, 1
- One carbon pool by folate: 10, 7
- beta-Alanine metabolism: 9, 29
- Riboflavin metabolism: 9, 10
- Phenylalanine metabolism: 9, 21
- Glycerophospholipid metabolism: 9, 13
- Valine, leucine and isoleucine biosynthesis: 8, 7
- Lysine biosynthesis: 8, 4
- Glutathione metabolism: 7, 16
- Peptidoglycan biosynthesis: 7, 5
- Pentose and glucuronate interconversions: 7, 12
- Primary bile acid biosynthesis: 7, 10
- Starch and sucrose metabolism: 7, 5
- Aminobenzoate degradation: 7, 8
- Fatty Acid Degradation: 7, 27
- Retinol metabolism: 7, 9
- Naphthalene degradation: 7, 7
- Streptomycin biosynthesis: 6, 7
- Chlorocyclohexane and chlorobenzene degradation: 6, 5
- Thiamine metabolism: 6, 5
- Inositol phosphate metabolism: 6, 11
- Anthocyanin biosynthesis: 6, 1
- Nitrogen metabolism: 5, 5
- Phenylpropanoid biosynthesis: 5, 2
- Taurine and hypotaurine metabolism: 5, 6
- Carbon fixation in photosynthetic organisms: 5, 5
- Geraniol degradation: 4, 6
- D-Glutamine and D-glutamate metabolism: 4, 4
- Sulfur metabolism: 4, 6
- Biotin metabolism: 4, 4
- Glycerolipid metabolism: 4, 18
- Limonene and pinene degradation: 3, 2
- Methane metabolism: 3, 4
- alpha-Linolenic acid metabolism: 3, 5
- Phosphonate and phosphinate metabolism: 3, 4
- Zeatin biosynthesis: 3, 2
- Ascorbate and aldarate metabolism: 3, 4
- Steroid biosynthesis: 3, 2
- Isoquinoline alkaloid biosynthesis: 3, 1
- Galactose metabolism: 3, 5
- Butanoate metabolism: 3, 8
- Polycyclic aromatic hydrocarbon degradation: 3, 2
- Chloroalkane and chloroalkene degradation: 3, 8
- Drug metabolism - cytochrome P450: 3, 6
- Synthesis and degradation of ketone bodies: 3, 4
- Caprolactam degradation: 2, 2
- glycerol-3-phosphate to cytochrome bo oxidase electron transfer: 2, 2
- L-idonate degradation: 2, 1
- Fluorobenzoate degradation: 2, 1
- Carbon fixation pathways in prokaryotes: 2, 5
- Cyanoamino acid metabolism: 2, 5
- catechol degradation to beta-ketoadipate: 2, 2
- Arachidonic acid metabolism: 2, 3
- Ether lipid metabolism: 2, 1
- D-Arginine and D-ornithine metabolism: 2, 3
- superpathway of chorismate metabolism: 2, 3
- Lipid A-core biosynthesis (E. coli K-12): 2, 1
- adenosylcobalamin biosynthesis II (aerobic): 2, 3
- D-Alanine metabolism: 2, 2
- Toluene degradation: 2, 6
- aerobic respiration I (cytochrome c): 2, 6
- long-chain fatty acid activation: 2, 4
- Drug metabolism - other enzymes: 2, 2
- Biosynthesis of siderophore group nonribosomal peptides: 1, 3
- superpathway of purines degradation in plants: 1, 1
- (aminomethyl)phosphonate degradation: 1, 1
- Sphingolipid metabolism: 1, 1
- kievitone detoxification: 1, 2
- anaerobic aromatic compound degradation (Thauera aromatica): 1, 1
- pyruvate fermentation to opines: 1, 1
- Flavonoid biosynthesis: 1, 2
- Monoterpenoid biosynthesis: 1, 1
- fructan biosynthesis: 1, 2
- Steroid hormone biosynthesis: 1, 1
- glycerol degradation I: 1, 1
- citrate lyase activation: 1, 1
- superpathway of phospholipid biosynthesis I (bacteria): 1, 1
- Clavulanic acid biosynthesis: 1, 1
- acetyl-CoA fermentation to butanoate II: 1, 1
- Bisphenol degradation: 1, 1
- Lipoic acid metabolism: 1, 1
- Indole alkaloid biosynthesis: 1, 2
- superoxide radicals degradation: 1, 2
- choline-O-sulfate degradation: 1, 1
- TCA cycle VII (acetate-producers): 1, 2
- Flavone and flavonol biosynthesis: 1, 1
- rubber biosynthesis: 1, 1
- sophoraflavanone G biosynthesis: 1, 1
- formaldehyde oxidation II (glutathione-dependent): 1, 1
- superpathway of phospholipid biosynthesis II (plants): 1, 1
- ATP biosynthesis: 1, 6
- Stilbenoid, diarylheptanoid and gingerol biosynthesis: 1, 1
- Isoflavonoid biosynthesis: 1, 1
- L-carnitine degradation II: 1, 1
- superpathway of methylglyoxal degradation: 1, 1
- acetoin degradation: 1, 3
- L-carnitine degradation I: 1, 1
- Selenocompound metabolism: 1, 1
- Metabolism of xenobiotics by cytochrome P450: 1, 6
- Glycosphingolipid biosynthesis - ganglio series: 1, 1
- pyruvate fermentation to hexanol (engineered): 1, 2
- L-lysine biosynthesis V: 1, 1
- L-valine degradation I: 1, 1
- Sesquiterpenoid and triterpenoid biosynthesis: 1, 1
- Atrazine degradation: 1, 2
- superpathway of cytosolic glycolysis (plants), pyruvate dehydrogenase and TCA cycle: 1, 4
- Styrene degradation: 1, 3
- Polyketide sugar unit biosynthesis: 1, 2
- L-cysteine degradation III: 1, 1
- pentose phosphate pathway (oxidative branch) I: 1, 2
- beta-alanine biosynthesis II: 1, 1
- 2'-deoxymugineic acid phytosiderophore biosynthesis: 1, 2
- superpathway of (Kdo)2-lipid A biosynthesis: 1, 0
- superpathway of branched chain amino acid biosynthesis: 1, 0

Biomass reaction GramNegativeBiomass auto biomass: 0.0213081 dGTP + 0.0250106 Bactoprenyl diphosphate + 0.0761465 L-Cysteine + 0.00309647 S-Adenosyl-L-methionine + 0.0472019 L-Tryptophan + 0.135407 GTP + 0.00309647 K+ + 0.00309647 2-Demethylmenaquinone 8 + 0.00309647 FAD + 0.010648 phosphatidylethanolamine dioctadecanoyl + 0.00309647 Ubiquinone-8 + 0.010648 Dianteisoheptadecanoylphosphatidylethanolamine + Protein biosynthesis + 0.00309647 Cl- + 0.200831 L-Aspartate + 0.00309647 Cu2+ + 0.352233 L-Valine + 0.00309647 Siroheme + 0.127801 L-Methionine + 0.120677 L-Tyrosine + 0.00309647 Co2+ + 40.1102 ATP + 0.00309647 TPP + 0.00309647 Spermidine + 0.00309647 NAD + DNA replication + 0.00309647 Riboflavin + 0.010648 Phosphatidylglycerol dioctadecanoyl + 0.219088 L-Glutamate + 0.241799 L-Isoleucine + 0.00309647 Sulfate + 0.00309647 10-Formyltetrahydrofolate + 0.0250106 core oligosaccharide lipid A + 0.375389 L-Leucine + 0.00309647 Zn2+ + 0.154519 L-Phenylalanine + RNA transcription + 0.219088 L-Glutamine + 0.00309647 Mn2+ + 0.00309647 Ca2+ + 0.0792636 L-Histidine + 0.010648 Isoheptadecanoylcardiolipin (B. subtilis) + 0.00309647 Mg + 0.0841036 CTP + 0.0107278 TTP + 35.5403 H2O + 0.179456 L-Serine + 0.00309647 Menaquinone 8 + 0.246697 L-Arginine + 0.00309647 GSH + 0.00309647 fe3 + 0.00309647 Heme + 0.010648 Stearoylcardiolipin (B. subtilis) + 0.010648 Diisoheptadecanoylphosphatidylglycerol + 0.00309647 Fe2+ + 0.0213081 dCTP + 0.00309647 Calomide + 0.184355 L-Proline + 0.0107278 dATP + 0.211073 L-Threonine + 0.010648 Diisoheptadecanoylphosphatidylethanolamine + 0.010648 Anteisoheptadecanoylcardiolipin (B. subtilis) + 0.00309647 ACP + 0.285438 L-Lysine + 0.00309647 Putrescine + 0.50987 Glycine + 0.0250106 Peptidoglycan polymer (n subunits) + 0.200831 L-Asparagine + 0.00309647 CoA + 0.0908319 UTP + 0.00309647 Pyridoxal phosphate + 0.427934 L-Alanine + 0.00309647 Tetrahydrofolate + 0.00309647 5-Methyltetrahydrofolate + 0.010648 Dianteisoheptadecanoylphosphatidylglycerol + 0.00309647 NADP => 0.0250106 Peptidoglycan polymer (n-1 subunits) + 0.48459 PPi + 40 ADP + 40 H+ + 0.00309647 apo-ACP + 0.00309647 Dimethylbenzimidazole + 39.9969 Phosphate + Biomass + 0.00309647 Cobinamide